KBase model GCF_000016405.1: Amino sugar and nucleotide sugar metabolism
Organism: Cereibacter sphaeroides ATCC 17025
10 reactions and 16 genes.
The model file names no subsystems; reactions are grouped by the subsystem or pathway that their identifiers have in BiGG, VMH, KEGG or MetaCyc, so a group may be only a fragment of its pathway.

1. N-Acetyl-D-glucosamine-6-phosphate amidohydrolase (rxn01484_c0), EC 3.5.1.25
   H2O + N-Acetyl-D-glucosamine 6-phosphate <-> Acetate + D-Glucosamine phosphate  (cytosol)
   Genes: RSPH17025_RS13900 and RSPH17025_RS21080

2. D-glucosamine-6-phosphate aminohydrolase (ketol isomerizing) (rxn00552_c0), EC 3.5.99.6
   H2O + D-Glucosamine phosphate -> NH3 + D-fructose-6-phosphate  (cytosol)
   Genes: RSPH17025_RS21075

3. D-Glucosamine 1-phosphate 1,6-phosphomutase (rxn01485_c0), EC 5.4.2.10
   D-Glucosamine1-phosphate <-> D-Glucosamine phosphate  (cytosol)
   Genes: RSPH17025_RS03315

4. UDP-N-acetylmuramate:NADP+ oxidoreductase (rxn02285_c0), EC 1.1.1.158, 1.3.1.98
   NADP + UDP-MurNAc <-> NADPH + H+ + UDP-N-acetylglucosamine enolpyruvate  (cytosol)
   Genes: RSPH17025_RS03555 and RSPH17025_RS03550

5. Phosphoenolpyruvate:UDP-N-acetyl-D-glucosamine 1-carboxyvinyl-transferase (rxn00461_c0), EC 2.5.1.7
   UDP-N-acetylglucosamine + Phosphoenolpyruvate <-> Phosphate + UDP-N-acetylglucosamine enolpyruvate  (cytosol)
   Genes: RSPH17025_RS03025

6. Acetyl-CoA:D-glucosamine-1-phosphate N-acetyltransferase (rxn03638_c0), EC 2.3.1.157
   Acetyl-CoA + D-Glucosamine1-phosphate -> CoA + H+ + N-Acetyl-D-glucosamine1-phosphate  (cytosol)
   Genes: RSPH17025_RS10295

7. UTP:N-acetyl-alpha-D-glucosamine-1-phosphate uridylyltransferase (rxn00293_c0), EC 2.7.7.23
   UTP + N-Acetyl-D-glucosamine1-phosphate <-> PPi + UDP-N-acetylglucosamine  (cytosol)
   Genes: RSPH17025_RS10295

8. UDP-N-acetyl-D-glucosamine 4-epimerase (rxn00295_c0), EC 5.1.3.2, 5.1.3.7
   UDP-N-acetylglucosamine <-> UDP-N-acetyl-D-galactosamine  (cytosol)
   Genes: RSPH17025_RS20755 and RSPH17025_RS13395 and RSPH17025_RS06770 and RSPH17025_RS10005 and RSPH17025_RS02965 and RSPH17025_RS11130

9. N-acetyl-D-glucosamine 2-epimerase (rxn00897_c0), EC 2.7.1.59, 5.1.3.8
   N-Acetyl-D-glucosamine <-> N-Acetyl-D-mannosamine  (cytosol)
   Genes: RSPH17025_RS13785

10. ATP:N-acyl-D-mannosamine 6-phosphotransferase (rxn01951_c0), EC 2.7.1.60
   ATP + N-Acetyl-D-mannosamine <-> ADP + H+ + N-Acetylmannosamine 6-phosphate  (cytosol)
   Genes: RSPH17025_RS14325